One subsystem of BT_549_Zielinski_2017_core (PhysiCelldFBA/dfba_sbml_models), a genome-scale metabolic model of Homo sapiens: 12 reactions and 41 genes.
The model file names no subsystems; reactions are grouped by the subsystem or pathway that their identifiers have in BiGG, VMH, KEGG or MetaCyc, so a group may be only a fragment of its pathway.

1. enolase, EC 4.2.1.11
   D-Glycerate 2-phosphate <=> H2O + Phosphoenolpyruvate  (cytosol)
   Genes: ENO3 or ENO3 or 26237 or ENO1 or ENO2

2. pyruvate kinase, EC 2.7.1.40
   ADP + H+ + Phosphoenolpyruvate => ATP + Pyruvate  (cytosol)
   Genes: PKLR or PKLR or PKM or PKM or PKM or TMEM54

3. L-lactate dehydrogenase, EC 1.1.1.27
   H+ + Nicotinamide adenine dinucleotide - reduced + Pyruvate => L-Lactate + Nicotinamide adenine dinucleotide  (cytosol)
   Genes: LDHA or LDHB or LDHC or LDHC or LDHAL6B or LDHAL6A or UEVLD or (LDHA and LDHB)

4. hexokinase (D-glucose:ATP), EC 2.7.1.1, 2.7.1.2
   ATP + D-Glucose => ADP + D-Glucose 6-phosphate + H+  (cytosol)
   Genes: GCK or GCK or GCK or HK1 or HK1 or HK1 or HK1 or HK1 or HK2 or HK3 or HKDC1

5. glucose-6-phosphate isomerase, EC 5.3.1.9
   D-Glucose 6-phosphate => D-Fructose 6-phosphate  (cytosol)
   Genes: GPI

6. phosphofructokinase, EC 2.7.1.11
   ATP + D-Fructose 6-phosphate => ADP + D-Fructose 1,6-bisphosphate + H+  (cytosol)
   Genes: PFKL or PFKM or PFKL or (PFKL and PFKM) or (PFKL and PFKM) or PFKP or (PFKL and PFKP) or (PFKL and PFKP) or (PFKM and PFKP)

7. fructose-bisphosphate aldolase, EC 4.1.2.13
   D-Fructose 1,6-bisphosphate <=> Dihydroxyacetone phosphate + Glyceraldehyde 3-phosphate  (cytosol)
   Genes: ALDOA or ALDOC or ALDOA or ALDOA or ALDOB

8. triose-phosphate isomerase, EC 5.3.1.1
   Dihydroxyacetone phosphate <=> Glyceraldehyde 3-phosphate  (cytosol)
   Genes: TPI1 or TPI1P2

9. glyceraldehyde-3-phosphate dehydrogenase, EC 1.2.1.12, 1.2.1.59
   Glyceraldehyde 3-phosphate + Nicotinamide adenine dinucleotide + Phosphate => 3-Phospho-D-glyceroyl phosphate + H+ + Nicotinamide adenine dinucleotide - reduced  (cytosol)
   Genes: GAPDH or GAPDHS

10. phosphoglycerate kinase, EC 2.7.2.3
   3-Phospho-D-glycerate + ATP <=> 3-Phospho-D-glyceroyl phosphate + ADP  (cytosol)
   Genes: PGK1 or PGK2 or MIA3

11. pyruvate dehydrogenase, EC 1.2.1, 1.2.1.51, 1.2.4.1
   Coenzyme A + Nicotinamide adenine dinucleotide + Pyruvate => Acetyl-CoA + CO2 + Nicotinamide adenine dinucleotide - reduced  (mitochondrion)
   Genes: (DLAT and DLD and PDHX and PDHA2 and PDHB) or (DLAT and DLD and PDHX and PDHA1 and PDHB)

12. phosphoglycerate mutase, EC 5.4.2.1, 5.4.2.11, 5.4.2.12
   D-Glycerate 2-phosphate <=> 3-Phospho-D-glycerate  (cytosol)
   Genes: PGAM1 or PGAM2 or PGAM2 or BPGM or BPGM

Genes: ENO3, 26237, ENO1, ENO2, ALDOA, ALDOC, ALDOB, GAPDH, GAPDHS, GCK, HK1, HK2, HK3, HKDC1, LDHA, LDHB, LDHC, LDHAL6B, LDHAL6A, UEVLD, DLAT, DLD, PDHX, PDHA2, PDHB, PDHA1, PFKL, PFKM, PFKP, GPI, PGK1, PGK2, MIA3, PGAM1, PGAM2, BPGM, PKLR, PKM, TMEM54, TPI1, TPI1P2

Subsystem: Glycolysis / Gluconeogenesis